Pathway: Microbial metabolism in diverse environments - Clostridioides difficile 630
KEGG pathway cdf01120
Organism: Clostridioides difficile 630 (Prokaryotes > Bacteria > Clostridia > Clostridioides)
The steps and any description are KEGG's general ones. This genome's genes are matched to them by orthology.
Class: Pathway map

[Reductive acetyl-CoA pathway (Wood-Ljungdahl pathway) (module M00377, complete in this genome)]
(1) CO2 <=> CO. CO + H2O + 2 Oxidized ferredoxin <=> CO2 + 2 Reduced ferredoxin + 2 H+ (R07157, EC 1.2.7.4). Catalysed by anaerobic carbon-monoxide dehydrogenase iron sulfur subunit: CD630_01750; anaerobic carbon-monoxide dehydrogenase catalytic subunit: cooS (CD630_01740), cooS1 (CD630_07160).
(2) From the substrate of step 1: CO2 <=> Formate. CO2 + Hydrogen <=> Formate (R12754, EC 1.17.98.5). Catalysed by formate dehydrogenase (hydrogenase) / hydrogen-dependent carbon dioxide reductase: fdhF (CD630_33170); iron hydrogenase HydA2: hydA (CD630_33140).
(3) Formate + Tetrahydrofolate <=> 10-Formyltetrahydrofolate. Tetrahydrofolate + Formate + ATP <=> ADP + Orthophosphate + 10-Formyltetrahydrofolate (R00943, EC 6.3.4.3). Catalysed by formate--tetrahydrofolate ligase: fhs (CD630_07180).
(4) 10-Formyltetrahydrofolate <=> 5,10-Methenyltetrahydrofolate. 5,10-Methenyltetrahydrofolate + H2O <=> 10-Formyltetrahydrofolate + H+ (R01655, EC 3.5.4.9). Catalysed by methylenetetrahydrofolate dehydrogenase (NADP+) / methenyltetrahydrofolate cyclohydrolase: folD (CD630_07200).
(5) 5,10-Methenyltetrahydrofolate <=> 5,10-Methylenetetrahydrofolate. 5,10-Methylenetetrahydrofolate + NADP+ <=> 5,10-Methenyltetrahydrofolate + NADPH (R01220, EC 1.5.1.5). Catalysed by methylenetetrahydrofolate dehydrogenase (NADP+) / methenyltetrahydrofolate cyclohydrolase: folD.
(6) 5,10-Methylenetetrahydrofolate <=> 5-Methyltetrahydrofolate. 5-Methyltetrahydrofolate + NAD+ <=> 5,10-Methylenetetrahydrofolate + NADH + H+ (R07168, EC 1.5.1.54). Catalysed by methylenetetrahydrofolate reductase (NADH): metF (CD630_07220).
(7) CO + 5-Methyltetrahydrofolate <=> Tetrahydrofolate + Acetyl-CoA. 5-Methyltetrahydrofolate + Co(I) corrinoid protein + H+ <=> Methyl-Co(III) corrinoid protein + Tetrahydrofolate (R02289, EC 2.1.1.258). Catalysed by 5-methyltetrahydrofolate corrinoid/iron sulfur protein methyltransferase: CD630_07270. Then: Acetyl-CoA + Co(I) corrinoid protein + H+ <=> CO + Methyl-Co(III) corrinoid protein + CoA (R08433, EC 2.3.1.169). Catalysed by acetyl-CoA synthase: CD630_07280. Alternatively: Tetrahydrofolate + Acetyl-CoA <=> 5-Methyltetrahydrofolate + CoA + CO (R10243, EC 2.1.1.258, 2.3.1.169). Catalysed by acetyl-CoA decarbonylase/synthase, CODH/ACS complex subunit delta: CD630_07250; acetyl-CoA decarbonylase/synthase, CODH/ACS complex subunit gamma: CD630_07260; acetyl-CoA synthase: CD630_07280; 5-methyltetrahydrofolate corrinoid/iron sulfur protein methyltransferase: CD630_07270.

[Pentose phosphate pathway, non-oxidative phase, fructose-6P => ribose-5P (module M00007, complete in this genome)]
(1) D-Fructose 6-phosphate + D-Glyceraldehyde 3-phosphate <=> D-Erythrose 4-phosphate + D-Xylulose 5-phosphate (R01067, EC 2.2.1.1). Catalysed by transketolase: tkt' (CD630_23210), tkt1 (CD630_23220), tkt2 (CD630_34590), tkt3 (CD630_34600).
(2) D-Erythrose 4-phosphate + D-Fructose 6-phosphate <=> Sedoheptulose 7-phosphate + D-Glyceraldehyde 3-phosphate. Sedoheptulose 7-phosphate + D-Glyceraldehyde 3-phosphate <=> D-Erythrose 4-phosphate + D-Fructose 6-phosphate (R08575, EC 2.2.1.2). Catalysed by transaldolase: tal (CD630_23290).
(3) Sedoheptulose 7-phosphate + D-Glyceraldehyde 3-phosphate <=> D-Ribose 5-phosphate + D-Xylulose 5-phosphate (R01641, EC 2.2.1.1). Catalysed by transketolase: tkt', tkt1, tkt2, tkt3.
(4) D-Xylulose 5-phosphate <=> D-Ribulose 5-phosphate. D-Ribulose 5-phosphate <=> D-Xylulose 5-phosphate (R01529, EC 5.1.3.1). Catalysed by ribulose-phosphate 3-epimerase: rpe (CD630_23190), rpe1 (CD630_25750).
(5) D-Ribulose 5-phosphate <=> D-Ribose 5-phosphate. D-Ribose 5-phosphate <=> D-Ribulose 5-phosphate (R01056, EC 5.3.1.6). Catalysed by ribose 5-phosphate isomerase B: rpiB1 (CD630_23200), rpiB2 (CD630_34800).

[Phosphate acetyltransferase-acetate kinase pathway, acetyl-CoA => acetate (module M00579, complete in this genome)]
(1) Acetyl-CoA <=> Acetyl phosphate. Acetyl-CoA + Orthophosphate <=> CoA + Acetyl phosphate (R00230, EC 2.3.1.8). Catalysed by putative phosphotransacetylase: CD630_26830.
(2) Acetyl phosphate <=> Acetate. ATP + Acetate <=> ADP + Acetyl phosphate (R00315, EC 2.7.2.1). Catalysed by acetate kinase: ackA (CD630_11750).

[Reductive pentose phosphate cycle (Calvin cycle) (module M00165, partly present)]
(1) CO2 + D-Ribulose 1,5-bisphosphate <=> 3-Phospho-D-glycerate. Reaction R00024. No gene is listed for this step.
(2) 3-Phospho-D-glycerate <=> 3-Phospho-D-glyceroyl phosphate. ATP + 3-Phospho-D-glycerate <=> ADP + 3-Phospho-D-glyceroyl phosphate (R01512, EC 2.7.2.3). Catalysed by phosphoglycerate kinase: pgk (CD630_31730).
(3) 3-Phospho-D-glyceroyl phosphate <=> D-Glyceraldehyde 3-phosphate. D-Glyceraldehyde 3-phosphate + Orthophosphate + NAD+ <=> 3-Phospho-D-glyceroyl phosphate + NADH + H+ (R01061, EC 1.2.1.12, 1.2.1.59). Catalysed by glyceraldehyde 3-phosphate dehydrogenase (phosphorylating): gapA (CD630_31740); glyceraldehyde-3-phosphate dehydrogenase (NAD(P)+) (phosphorylating): gapB (CD630_17670). Alternatively: D-Glyceraldehyde 3-phosphate + Orthophosphate + NADP+ <=> 3-Phospho-D-glyceroyl phosphate + NADPH + H+ (R01063, EC 1.2.1.59). Catalysed by glyceraldehyde-3-phosphate dehydrogenase (NAD(P)+) (phosphorylating): gapB.
(4) D-Glyceraldehyde 3-phosphate <=> Glycerone phosphate (R01015, EC 5.3.1.1). Catalysed by triosephosphate isomerase (TIM): tpi (CD630_31720).
(5) D-Glyceraldehyde 3-phosphate + Glycerone phosphate <=> D-Fructose 1,6-bisphosphate. D-Fructose 1,6-bisphosphate <=> Glycerone phosphate + D-Glyceraldehyde 3-phosphate (R01068, EC 4.1.2.13). Catalysed by fructose-bisphosphate aldolase, class II: fba (CD630_04030), CD630_31350.
(6) D-Fructose 1,6-bisphosphate <=> D-Fructose 6-phosphate. D-Fructose 1,6-bisphosphate + H2O <=> D-Fructose 6-phosphate + Orthophosphate (R00762, EC 3.1.3.11). Catalysed by fructose-1,6-bisphosphatase III: fbp (CD630_11910).
(7) D-Fructose 6-phosphate + D-Glyceraldehyde 3-phosphate <=> D-Erythrose 4-phosphate + D-Xylulose 5-phosphate. Reaction R01067 (tkt', tkt1, tkt2, tkt3), as in step 1 of module M00007.
(8) D-Erythrose 4-phosphate + Glycerone phosphate <=> Sedoheptulose 1,7-bisphosphate. Sedoheptulose 1,7-bisphosphate <=> Glycerone phosphate + D-Erythrose 4-phosphate (R01829, EC 4.1.2.13). Catalysed by fructose-bisphosphate aldolase, class II: fba, CD630_31350.
(9) From the product of step 7: D-Erythrose 4-phosphate + D-Fructose 6-phosphate <=> Sedoheptulose 7-phosphate + D-Glyceraldehyde 3-phosphate. Reaction R08575 (tal), as in step 2 of module M00007.
(10) From the product of step 8: Sedoheptulose 1,7-bisphosphate <=> Sedoheptulose 7-phosphate. Reaction R01845. No gene is listed for this step.
(11) Sedoheptulose 7-phosphate + D-Glyceraldehyde 3-phosphate <=> D-Ribose 5-phosphate + D-Xylulose 5-phosphate. Reaction R01641 (tkt', tkt1, tkt2, tkt3), as in step 3 of module M00007.
(12) D-Ribose 5-phosphate <=> D-Ribulose 5-phosphate. Reaction R01056 (rpiB1, rpiB2), as in step 5 of module M00007.
(13) From the product of step 11: D-Xylulose 5-phosphate <=> D-Ribulose 5-phosphate. Reaction R01529 (rpe, rpe1), as in step 4 of module M00007.
(14) D-Ribulose 5-phosphate <=> D-Ribulose 1,5-bisphosphate. Reaction R01523. No gene is listed for this step.

[Pentose phosphate pathway (Pentose phosphate cycle) (module M00004, partly present)]
(1) beta-D-Glucose 6-phosphate <=> D-Glucono-1,5-lactone 6-phosphate. Reaction R02736 or R10907. No gene is listed for this step.
(2) D-Glucono-1,5-lactone 6-phosphate <=> 6-Phospho-D-gluconate. Reaction R02035. No gene is listed for this step.
(3) 6-Phospho-D-gluconate <=> D-Ribulose 5-phosphate. Reaction R01528 or R10221. No gene is listed for this step.
(4) D-Ribulose 5-phosphate <=> D-Xylulose 5-phosphate. Reaction R01529 (rpe, rpe1), as in step 4 of module M00007.
(5) From the product of step 3: D-Ribulose 5-phosphate <=> D-Ribose 5-phosphate. Reaction R01056 (rpiB1, rpiB2), as in step 5 of module M00007.
(6) D-Ribose 5-phosphate + D-Xylulose 5-phosphate <=> Sedoheptulose 7-phosphate + D-Glyceraldehyde 3-phosphate. Reaction R01641 (tkt', tkt1, tkt2, tkt3), as in step 3 of module M00007.
(7) Sedoheptulose 7-phosphate + D-Glyceraldehyde 3-phosphate <=> D-Erythrose 4-phosphate + D-Fructose 6-phosphate. Reaction R08575 (tal), as in step 2 of module M00007.
(8) D-Erythrose 4-phosphate + D-Xylulose 5-phosphate <=> D-Fructose 6-phosphate + D-Glyceraldehyde 3-phosphate. Reaction R01067 (tkt', tkt1, tkt2, tkt3), as in step 1 of module M00007.
(9) D-Fructose 6-phosphate <=> alpha-D-Glucose 6-phosphate. alpha-D-Glucose 6-phosphate <=> D-Fructose 6-phosphate (R13199, EC 5.3.1.9). Catalysed by glucose-6-phosphate isomerase: pgi (CD630_32850).
(10) alpha-D-Glucose 6-phosphate <=> beta-D-Glucose 6-phosphate (R02739, EC 5.3.1.9). Catalysed by glucose-6-phosphate isomerase: pgi.

[Semi-phosphorylative Entner-Doudoroff pathway, gluconate => glycerate-3P (module M00308, partly present)]
(1) D-Gluconic acid <=> 2-Dehydro-3-deoxy-D-gluconate. Reaction R01538. No gene is listed for this step.
(2) 2-Dehydro-3-deoxy-D-gluconate <=> 2-Dehydro-3-deoxy-6-phospho-D-gluconate. ATP + 2-Dehydro-3-deoxy-D-gluconate <=> ADP + 2-Dehydro-3-deoxy-6-phospho-D-gluconate (R01541, EC 2.7.1.45). Catalysed by 2-dehydro-3-deoxygluconokinase: CD630_36400.
(3) 2-Dehydro-3-deoxy-6-phospho-D-gluconate <=> D-Glyceraldehyde 3-phosphate + Pyruvate (R05605, EC 4.1.2.14). Catalysed by 2-dehydro-3-deoxyphosphogluconate aldolase / (4S)-4-hydroxy-2-oxoglutarate aldolase: CD630_36260.
(4) D-Glyceraldehyde 3-phosphate <=> 3-Phospho-D-glyceroyl phosphate. Reaction R01061 (gapA, gapB), as in step 3 of module M00165. Alternatively: Reaction R01063 (gapB), as in step 3 of module M00165.
(5) 3-Phospho-D-glyceroyl phosphate <=> 3-Phospho-D-glycerate. Reaction R01512 (pgk), as in step 2 of module M00165.

[Further reactions]
  Acetyl-CoA <=> Malonyl-CoA. ATP + Acetyl-CoA + HCO3- <=> ADP + Orthophosphate + Malonyl-CoA (R00742, EC 6.4.1.2). Catalysed by acetyl-CoA carboxylase, biotin carboxylase subunit: accC (CD630_19380); acetyl-CoA carboxylase carboxyl transferase subunit alpha: accA (CD630_19360); acetyl-CoA carboxylase carboxyl transferase subunit beta: accD (CD630_19370); acetyl-CoA carboxylase biotin carboxyl carrier protein: accB (CD630_19390).
  Propenoyl-CoA <=> Propanoyl-CoA. Propanoyl-CoA + NADP+ <=> Propenoyl-CoA + NADPH + H+ (R00919, EC 1.3.1.-). Catalysed by acrylyl-CoA reductase (NADPH): CD630_28430.
  Fumarate <=> (S)-Malate. (S)-Malate <=> Fumarate + H2O (R01082, EC 4.2.1.2). Catalysed by fumarate hydratase subunit alpha: fumA (CD630_10030); fumarate hydratase subunit beta: fumB (CD630_10040).
  4-Hydroxybutyryl-CoA <=> Crotonoyl-CoA. 4-Hydroxybutyryl-CoA <=> Crotonoyl-CoA + H2O (R10782, EC 4.2.1.120). Catalysed by 4-hydroxybutyryl-CoA dehydratase / vinylacetyl-CoA-Delta-isomerase: abfD (CD630_23410).
  Acetoacetyl-CoA <=> Acetyl-CoA. 2 Acetyl-CoA <=> CoA + Acetoacetyl-CoA (R00238, EC 2.3.1.9). Catalysed by acetyl-CoA C-acetyltransferase: thlA1 (CD630_10590), thlA2 (CD630_26760), CD630_29700.
  Acetaldehyde <=> Acetyl-CoA. Acetaldehyde + CoA + NAD+ <=> Acetyl-CoA + NADH + H+ (R00228, EC 1.2.1.10). Catalysed by acetaldehyde dehydrogenase (acetylating): eutE (CD630_19170); acetaldehyde dehydrogenase / alcohol dehydrogenase: adhE (CD630_03340), adhE1 (CD630_29660).
  Acetyl-CoA <=> Pyruvate. 2 Reduced ferredoxin + Acetyl-CoA + CO2 + 2 H+ <=> 2 Oxidized ferredoxin + Pyruvate + CoA (R01196, EC 1.2.7.1, 1.2.7.11). Catalysed by 2-oxoglutarate/2-oxoacid ferredoxin oxidoreductase subunit alpha: CD630_01160; 2-oxoglutarate/2-oxoacid ferredoxin oxidoreductase subunit beta: CD630_01170, CD630_21980; pyruvate-ferredoxin/flavodoxin oxidoreductase: pfo (CD630_26820).
  Acetyl-CoA <=> Pyruvate. Pyruvate + CoA + Oxidized flavodoxin <=> Acetyl-CoA + CO2 + Reduced flavodoxin (R10866, EC 1.2.8.1). Catalysed by pyruvate-ferredoxin/flavodoxin oxidoreductase: pfo.
  Pyruvate <=> Phosphoenolpyruvate. ATP + Pyruvate + Orthophosphate <=> AMP + Phosphoenolpyruvate + Diphosphate (R00206, EC 2.7.9.1). Catalysed by pyruvate, orthophosphate dikinase: ppdK (CD630_24100).
  Pyruvate <=> Oxaloacetate. ATP + Pyruvate + HCO3- <=> ADP + Orthophosphate + Oxaloacetate (R00344, EC 6.4.1.1). Catalysed by pyruvate carboxylase: pycA (CD630_00210).
  Succinyl-CoA <=> 2-Oxoglutarate. 2 Reduced ferredoxin + Succinyl-CoA + CO2 + 2 H+ <=> 2 Oxidized ferredoxin + 2-Oxoglutarate + CoA (R01197, EC 1.2.7.11, 1.2.7.3). Catalysed by 2-oxoglutarate/2-oxoacid ferredoxin oxidoreductase subunit alpha: CD630_01160; 2-oxoglutarate/2-oxoacid ferredoxin oxidoreductase subunit beta: CD630_01170, CD630_21980; 2-oxoglutarate ferredoxin oxidoreductase subunit delta: CD630_01150, CD630_21991; 2-oxoglutarate ferredoxin oxidoreductase subunit gamma: CD630_01180, CD630_21970, CD630_24270.
  2-Oxoglutarate <=> L-Glutamate. L-Glutamate + NADP+ + H2O <=> 2-Oxoglutarate + Ammonia + NADPH + H+ (R00248, EC 1.4.1.13). Catalysed by glutamate synthase (NADPH) small chain: aspB1 (CD630_15370).
  L-Lysine <=> D-Lysine (R00460, EC 5.1.1.10). Catalysed by amino-acid racemase: racX (CD630_20280), CD630_22540.
  Glycine <=> L-Serine. 5,10-Methylenetetrahydrofolate + Glycine + H2O <=> Tetrahydrofolate + L-Serine (R00945, EC 2.1.2.1). Catalysed by glycine hydroxymethyltransferase: glyA (CD630_27260), glyA1 (CD630_28340).
  D-Glycerate <=> 2-Phospho-D-glycerate. D-Glycerate + ATP <=> 2-Phospho-D-glycerate + ADP (R08572, EC 2.7.1.165). Catalysed by glycerate 2-kinase: garK (CD630_30840).
  2-Phospho-D-glycerate <=> Phosphoenolpyruvate. 2-Phospho-D-glycerate <=> Phosphoenolpyruvate + H2O (R00658, EC 4.2.1.11). Catalysed by enolase 1/2/3: eno (CD630_31700).
  (3S)-3-Hydroxyadipyl-CoA <=> 3-Oxoadipyl-CoA. (3S)-3-Hydroxyadipyl-CoA + NAD+ <=> 3-Oxoadipyl-CoA + NADH + H+ (R06941, EC 1.1.1.157). Catalysed by 3-hydroxybutyryl-CoA dehydrogenase: hbd (CD630_10580).
  CO2 <=> Formylmethanofuran. Formylmethanofuran + 2 Oxidized ferredoxin + H2O <=> Methanofuran + 2 Reduced ferredoxin + CO2 + 2 H+ (R03015, EC 1.2.7.12). Catalysed by formylmethanofuran dehydrogenase subunit E: CD630_01720.
  Acetyl-CoA <=> 5-Methyl-5,6,7,8-tetrahydromethanopterin. Acetyl-CoA + 5,6,7,8-Tetrahydromethanopterin <=> CoA + 5-Methyl-5,6,7,8-tetrahydromethanopterin + CO (R09096). Catalysed by acetyl-CoA decarbonylase/synthase, CODH/ACS complex subunit delta: CD630_07250; acetyl-CoA decarbonylase/synthase, CODH/ACS complex subunit gamma: CD630_07260.
  L-Aspartate <=> 4-Phospho-L-aspartate. ATP + L-Aspartate <=> ADP + 4-Phospho-L-aspartate (R00480, EC 2.7.2.4). Catalysed by aspartate kinase: dapG (CD630_13220), lysC (CD630_20540).
  4-Phospho-L-aspartate <=> L-Aspartate 4-semialdehyde. L-Aspartate 4-semialdehyde + Orthophosphate + NADP+ <=> 4-Phospho-L-aspartate + NADPH + H+ (R02291, EC 1.2.1.11). Catalysed by aspartate-semialdehyde dehydrogenase: asd (CD630_32240).
  Ascorbate <=> L-Ascorbate 6-phosphate. Protein N(pi)-phospho-L-histidine + Ascorbate <=> Protein histidine + L-Ascorbate 6-phosphate (R07671, EC 2.7.1.194). Catalysed by ascorbate PTS system EIIB component: CD630_25550, CD630_36300; ascorbate PTS system EIIC component: CD630_25530, CD630_36290.
  L-Ribulose 5-phosphate <=> D-Xylulose 5-phosphate (R05850, EC 5.1.3.4). Catalysed by L-ribulose-5-phosphate 4-epimerase: CD630_00450, araD (CD630_22780).
  D-Altronate <=> 2-Dehydro-3-deoxy-D-gluconate. D-Altronate <=> 2-Dehydro-3-deoxy-D-gluconate + H2O (R01540, EC 4.2.1.7). Catalysed by altronate dehydratase small subunit: uxaA' (CD630_28710), CD630_30030; altronate dehydratase large subunit: uxaA (CD630_28720), uxaA (CD630_30020).
  D-Fructose 6-phosphate <=> D-Fructose 1,6-bisphosphate. ATP + D-Fructose 6-phosphate <=> ADP + D-Fructose 1,6-bisphosphate (R00756, EC 2.7.1.11). Catalysed by 6-phosphofructokinase 1: pfkA (CD630_33950); ATP-dependent phosphofructokinase / diphosphate-dependent phosphofructokinase: CD630_31100.
  Sulfite <=> Hydrogen sulfide. Hydrogen sulfide + 3 NADP+ + 3 H2O <=> Sulfite + 3 NADPH + 3 H+ (R00858, EC 1.8.1.2). Catalysed by anaerobic sulfite reductase subunit C: asrC (CD630_22310); anaerobic sulfite reductase subunit A: asrA (CD630_22330); anaerobic sulfite reductase subunit B: asrB (CD630_22320).
  CO <=> Acetyl-CoA. Acetyl-CoA + Tetrahydrosarcinapterin <=> CoA + 5-Methyl-H4SPT + CO (R10219). Catalysed by acetyl-CoA decarbonylase/synthase, CODH/ACS complex subunit delta: CD630_07250; acetyl-CoA decarbonylase/synthase, CODH/ACS complex subunit gamma: CD630_07260.
  Nitrite <=> Ammonia. Ammonia + 2 H2O + 6 Oxidized ferredoxin <=> Nitrite + 6 Reduced ferredoxin + 6 H+ (R00790, EC 1.7.7.1). Catalysed by ferredoxin-nitrite reductase: CD630_24310.
  Acetaldehyde <=> Acetate. Acetaldehyde + NAD+ + H2O <=> Acetate + NADH + H+ (R00710, EC 1.2.1.3). Catalysed by aldehyde dehydrogenase (NAD+): aldH (CD630_22060).
  Acetate <=> Acetyl-CoA. ATP + Acetate + CoA <=> ADP + Acetyl-CoA + Orthophosphate (R00229, EC 6.2.1.13). Catalysed by acetate---CoA ligase (ADP-forming): CD630_21960.
  Propanoyl-CoA <=> Propenoyl-CoA. Propanoyl-CoA + NAD+ <=> Propenoyl-CoA + NADH + H+ (R10161, EC 1.3.1.95). Catalysed by acrylyl-CoA reductase (NADH): CD630_08030.
  Succinate <=> Succinyl-CoA. Succinyl-CoA + Acetate <=> Acetyl-CoA + Succinate (R10343, EC 2.8.3.18). Catalysed by succinyl-CoA:acetate CoA-transferase: cat1 (CD630_23430).
  Pyruvate <=> Phosphoenolpyruvate. ATP + Pyruvate <=> ADP + Phosphoenolpyruvate (R00200, EC 2.7.1.40). Catalysed by pyruvate kinase: pyk (CD630_33940).
  Phosphonoacetaldehyde <=> Acetaldehyde. Phosphonoacetaldehyde + H2O <=> Acetaldehyde + Orthophosphate (R00747, EC 3.11.1.1). Catalysed by phosphonoacetaldehyde hydrolase: phnXW (CD630_28490).
  Pyruvate <=> Acetyl-CoA. Pyruvate + CoA + NAD+ <=> Acetyl-CoA + CO2 + NADH + H+ (R00209, EC 1.2.1.104). Catalysed by dihydrolipoyl dehydrogenase: acoL (CD630_00390), CD630_07230; pyruvate dehydrogenase E2 component (dihydrolipoyllysine-residue acetyltransferase): acoC (CD630_00380).
  Pyruvate <=> Acetyl-CoA. Acetyl-CoA + Formate <=> CoA + Pyruvate (R00212, EC 2.3.1.54). Catalysed by formate C-acetyltransferase: plfB (CD630_07590).
  (S)-3-Hydroxybutanoyl-CoA <=> Acetoacetyl-CoA. (S)-3-Hydroxybutanoyl-CoA + NADP+ <=> Acetoacetyl-CoA + NADPH + H+ (R01976, EC 1.1.1.157). Catalysed by 3-hydroxybutyryl-CoA dehydrogenase: hbd.
  L-Glutamate <=> L-Glutamine. 2 L-Glutamate + NADP+ <=> L-Glutamine + 2-Oxoglutarate + NADPH + H+ (R00114, EC 1.4.1.13). Catalysed by glutamate synthase (NADPH) small chain: aspB1.
  L-Glutamate <=> 2-Oxoglutarate. L-Glutamate + NAD+ + H2O <=> 2-Oxoglutarate + Ammonia + NADH + H+ (R00243, EC 1.4.1.2). Catalysed by glutamate dehydrogenase: gluD (CD630_01790).
  2-Oxoglutarate <=> Succinyl-CoA. 2-Oxoglutarate + CoA + NAD+ <=> Succinyl-CoA + CO2 + NADH + H+ (R08549, EC 1.2.1.105). Catalysed by dihydrolipoyl dehydrogenase: acoL, CD630_07230.
  4-Aminobutanoate <=> Succinate semialdehyde. 4-Aminobutanoate + 2-Oxoglutarate <=> Succinate semialdehyde + L-Glutamate (R01648, EC 2.6.1.19). Catalysed by 4-aminobutyrate aminotransferase: gabT (CD630_21580).
  5-Aminolevulinate <=> Porphobilinogen. 2 5-Aminolevulinate <=> Porphobilinogen + 2 H2O (R00036, EC 4.2.1.24). Catalysed by porphobilinogen synthase: hemB (CD630_34190).
  Porphobilinogen <=> Hydroxymethylbilane. 4 Porphobilinogen + H2O <=> Hydroxymethylbilane + 4 Ammonia (R00084, EC 2.5.1.61). Catalysed by hydroxymethylbilane synthase: hemC (CD630_34210).
  Hydroxymethylbilane <=> Uroporphyrinogen III. Hydroxymethylbilane <=> Uroporphyrinogen III + H2O (R03165, EC 4.2.1.75). Catalysed by uroporphyrinogen III methyltransferase / synthase: cobA_+_hemD (CD630_34200).
  Uroporphyrinogen III <=> Precorrin 2. 2 S-Adenosyl-L-methionine + Uroporphyrinogen III <=> 2 S-Adenosyl-L-homocysteine + Precorrin 2 (R03194, EC 2.1.1.107). Catalysed by uroporphyrinogen III methyltransferase / synthase: cobA_+_hemD.
  Isocitrate <=> 2-Oxoglutarate. Isocitrate + NAD+ <=> 2-Oxoglutarate + CO2 + NADH + H+ (R00709, EC 1.1.1.41). Catalysed by isocitrate dehydrogenase (NAD+): icd (CD630_08340).
  3-Phospho-D-glycerate <=> 3-Phosphonooxypyruvate. 3-Phospho-D-glycerate + NAD+ <=> 3-Phosphonooxypyruvate + NADH + H+ (R01513, EC 1.1.1.95). Catalysed by D-3-phosphoglycerate dehydrogenase / 2-oxoglutarate reductase: serA (CD630_09950).
  D-Glyceraldehyde 3-phosphate <=> 3-Phospho-D-glycerate. D-Glyceraldehyde 3-phosphate + NADP+ + H2O <=> 3-Phospho-D-glycerate + NADPH + H+ (R01058, EC 1.2.1.9). Catalysed by glyceraldehyde-3-phosphate dehydrogenase (NADP+): gapN (CD630_05800).
  Glycerone phosphate <=> Methylglyoxal. Glycerone phosphate <=> Methylglyoxal + Orthophosphate (R01016, EC 4.2.3.3). Catalysed by methylglyoxal synthase: mgsA (CD630_11530).
  D-Fructose 6-phosphate <=> D-Fructose 1,6-bisphosphate. Diphosphate + D-Fructose 6-phosphate <=> Orthophosphate + D-Fructose 1,6-bisphosphate (R00764, EC 2.7.1.90). Catalysed by ATP-dependent phosphofructokinase / diphosphate-dependent phosphofructokinase: CD630_31100.
  D-Ribose 5-phosphate <=> 5-Phospho-alpha-D-ribose 1-diphosphate. ATP + D-Ribose 5-phosphate <=> AMP + 5-Phospho-alpha-D-ribose 1-diphosphate (R01049, EC 2.7.6.1). Catalysed by ribose-phosphate pyrophosphokinase: prs (CD630_35140).
  L-Serine <=> O-Acetyl-L-serine. L-Serine + Acetyl-CoA <=> O-Acetyl-L-serine + CoA (R00586, EC 2.3.1.30). Catalysed by serine O-acetyltransferase: cysE (CD630_15950).
  Hydrogen sulfide + O-Acetyl-L-serine <=> Acetate + L-Cysteine. O-Acetyl-L-serine + Hydrogen sulfide <=> L-Cysteine + Acetate (R00897, EC 2.5.1.47). Catalysed by cysteine synthase: cysK (CD630_15940), cysM (CD630_16650).
  L-Serine <=> 5,10-Methylenetetrahydromethanopterin. L-Serine + 5,6,7,8-Tetrahydromethanopterin <=> 5,10-Methylenetetrahydromethanopterin + Glycine + H2O (R09099, EC 2.1.2.1). Catalysed by glycine hydroxymethyltransferase: glyA, glyA1.
  2-Phospho-D-glycerate <=> 3-Phospho-D-glycerate (R01518, EC 5.4.2.12). Catalysed by 2,3-bisphosphoglycerate-independent phosphoglycerate mutase: gpmI (CD630_31710).
  alpha-D-Glucose 6-phosphate <=> beta-D-Fructose 6-phosphate (R02740, EC 5.3.1.9). Catalysed by glucose-6-phosphate isomerase: pgi.
  Formylmethanofuran <=> Formate. Formylmethanofuran + H2O <=> Formate + Methanofuran (R08060, EC 1.2.7.12). Catalysed by formylmethanofuran dehydrogenase subunit E: CD630_01720.
  Methylamine <=> N-Methyl-L-glutamate. Methylamine + L-Glutamate <=> Ammonia + N-Methyl-L-glutamate (R01586, EC 2.1.1.21). Catalysed by methylamine---glutamate N-methyltransferase subunit C: CD630_08280.
  L-Aspartate 4-semialdehyde <=> (2S,4S)-4-Hydroxy-2,3,4,5-tetrahydrodipicolinate. L-Aspartate 4-semialdehyde + Pyruvate <=> (2S,4S)-4-Hydroxy-2,3,4,5-tetrahydrodipicolinate + H2O (R10147, EC 4.3.3.7). Catalysed by 4-hydroxy-tetrahydrodipicolinate synthase: dapA2 (CD630_32230), dapA3 (CD630_32250), dapA4 (CD630_36270).
  Ammonia <=> L-Glutamine. ATP + L-Glutamate + Ammonia <=> ADP + Orthophosphate + L-Glutamine (R00253, EC 6.3.1.2). Catalysed by glutamine synthetase: glnA (CD630_13430).
  Allantoate <=> (S)-Ureidoglycine. Allantoate + H2O <=> (S)-Ureidoglycine + Ammonia + CO2 (R02423, EC 3.5.3.9). Catalysed by allantoate deiminase: CD630_20270.
  3'-Phosphoadenylyl sulfate <=> Adenylyl sulfate. 3'-Phosphoadenylyl sulfate + H2O <=> Adenylyl sulfate + Orthophosphate (R00508, EC 3.1.3.7). Catalysed by bifunctional oligoribonuclease and PAP phosphatase NrnA: CD630_13110.
  Hydrogen sulfide <=> Sulfite. Sulfite + 3 NADH + 3 H+ <=> Hydrogen sulfide + 3 NAD+ + 3 H2O (R10146). Catalysed by anaerobic sulfite reductase subunit C: asrC; anaerobic sulfite reductase subunit A: asrA; anaerobic sulfite reductase subunit B: asrB.
  Thiosulfate <=> Sulfite. Thiosulfate + Cyanide ion <=> Sulfite + Thiocyanate (R01931, EC 2.8.1.1). Catalysed by thiosulfate/3-mercaptopyruvate sulfurtransferase: sseA (CD630_15350).
  D-Glucose 1-phosphate <=> UDP-glucose. UTP + D-Glucose 1-phosphate <=> Diphosphate + UDP-glucose (R00289, EC 2.7.7.9). Catalysed by UTP--glucose-1-phosphate uridylyltransferase: gtaB (CD630_27150), gtaB1 (CD630_34880).
  UDP-glucose <=> UDP-glucuronate. UDP-glucose + H2O + 2 NAD+ <=> UDP-glucuronate + 2 NADH + 2 H+ (R00286, EC 1.1.1.22). Catalysed by UDPglucose 6-dehydrogenase: rkpK (CD630_27710).
  O-Phospho-L-serine <=> L-Serine. O-Phospho-L-serine + H2O <=> L-Serine + Orthophosphate (R00582, EC 3.1.3.3). Catalysed by phosphoserine phosphatase: CD630_18140.
  (R)-Lactate <=> Pyruvate. (R)-Lactate + NAD+ <=> Pyruvate + NADH + H+ (R00704, EC 1.1.1.28). Catalysed by D-lactate dehydrogenase: ldhA (CD630_03940).
  Ethanol <=> Acetaldehyde. Ethanol + NAD+ <=> Acetaldehyde + NADH + H+ (R00754, EC 1.1.1.1). Catalysed by acetaldehyde dehydrogenase / alcohol dehydrogenase: adhE, adhE1.
  D-Fructose 1-phosphate <=> Glycerone phosphate. D-Fructose 1-phosphate <=> Glycerone phosphate + D-Glyceraldehyde (R02568, EC 4.1.2.13). Catalysed by fructose-bisphosphate aldolase, class II: fba, CD630_31350.
  beta-D-Glucose <=> beta-D-Glucose 6-phosphate. ATP + beta-D-Glucose <=> ADP + beta-D-Glucose 6-phosphate (R01600, EC 2.7.1.2). Catalysed by glucokinase: CD630_24590.
  alpha-D-Glucose <=> alpha-D-Glucose 6-phosphate. ATP + alpha-D-Glucose <=> ADP + alpha-D-Glucose 6-phosphate (R01786, EC 2.7.1.2). Catalysed by glucokinase: CD630_24590.
  D-Glucose 1-phosphate <=> alpha-D-Glucose 6-phosphate (R00959, EC 5.4.2.2). Catalysed by phosphoglucomutase: pgm (CD630_15770), pgmA (CD630_27800).
  Butanal <=> Butanoyl-CoA. Butanal + CoA + NAD+ <=> Butanoyl-CoA + NADH + H+ (R01172, EC 1.2.1.10). Catalysed by acetaldehyde dehydrogenase (acetylating): eutE; acetaldehyde dehydrogenase / alcohol dehydrogenase: adhE, adhE1.
  Butanoyl-CoA <=> Crotonoyl-CoA. Butanoyl-CoA + FAD <=> FADH2 + Crotonoyl-CoA (R01175, EC 1.3.8.1). Catalysed by butyryl-CoA dehydrogenase: bcd2 (CD630_10540).
  L-Homoserine <=> O-Phospho-L-homoserine. ATP + L-Homoserine <=> ADP + O-Phospho-L-homoserine (R01771, EC 2.7.1.39). Catalysed by homoserine kinase: thrB (CD630_21190).
  O-Phospho-L-homoserine <=> L-Threonine. O-Phospho-L-homoserine + H2O <=> L-Threonine + Orthophosphate (R01466, EC 4.2.3.1). Catalysed by threonine synthase: thrC (CD630_21180).
  L-Threonine <=> Glycine. L-Threonine <=> Glycine + Acetaldehyde (R00751, EC 4.1.2.48). Catalysed by threonine aldolase: ltaE (CD630_25910).
  L-Homoserine <=> L-Aspartate 4-semialdehyde. L-Homoserine + NAD+ <=> L-Aspartate 4-semialdehyde + NADH + H+ (R01773, EC 1.1.1.3). Catalysed by homoserine dehydrogenase: hom1 (CD630_11660), hom2 (CD630_15800).
  L-Homoserine <=> L-Aspartate 4-semialdehyde. L-Homoserine + NADP+ <=> L-Aspartate 4-semialdehyde + NADPH + H+ (R01775, EC 1.1.1.3). Catalysed by homoserine dehydrogenase: hom1, hom2.
  L-Homoserine <=> O-Succinyl-L-homoserine. Succinyl-CoA + L-Homoserine <=> CoA + O-Succinyl-L-homoserine (R01777, EC 2.3.1.46). Catalysed by homoserine O-succinyltransferase/O-acetyltransferase: metA (CD630_18260).
  (S)-Lactate <=> Pyruvate. (S)-Lactate + NAD+ <=> Pyruvate + NADH + H+ (R00703, EC 1.1.1.27). Catalysed by L-lactate dehydrogenase: ldh (CD630_21640).
  N-Succinyl-LL-2,6-diaminoheptanedioate <=> LL-2,6-Diaminoheptanedioate. N-Succinyl-LL-2,6-diaminoheptanedioate + H2O <=> Succinate + LL-2,6-Diaminoheptanedioate (R02734, EC 3.5.1.18). Catalysed by succinyl-diaminopimelate desuccinylase: CD630_02910.
  LL-2,6-Diaminoheptanedioate <=> meso-2,6-Diaminoheptanedioate (R02735, EC 5.1.1.7). Catalysed by diaminopimelate epimerase: dapF (CD630_25900).
  meso-2,6-Diaminoheptanedioate <=> L-Lysine. meso-2,6-Diaminoheptanedioate <=> L-Lysine + CO2 (R00451, EC 4.1.1.20). Catalysed by diaminopimelate decarboxylase: CD630_18080, lysA (CD630_20530).
  L-Fuculose 1-phosphate <=> (S)-Lactaldehyde + Glycerone phosphate. L-Fuculose 1-phosphate <=> Glycerone phosphate + (S)-Lactaldehyde (R02262, EC 4.1.2.17). Catalysed by L-fuculose-phosphate aldolase: CD630_22770.
  D-Fructose <=> D-Fructose 1-phosphate. Protein N(pi)-phospho-L-histidine + D-Fructose <=> Protein histidine + D-Fructose 1-phosphate (R03232, EC 2.7.1.202). Catalysed by fructose PTS system EIIA component: CD630_02060, CD630_24880, CD630_25660, CD630_30150; fructose PTS system EIIB component: CD630_25670, CD630_30140; fructose PTS system EIIBC or EIIC component: fruABC (CD630_22690), CD630_25680, CD630_30130, CD630_31340.
  D-Allose 6-phosphate <=> D-Allulose 6-phosphate (R09030, EC 5.3.1.6). Catalysed by ribose 5-phosphate isomerase B: rpiB1, rpiB2.
  3-Hydroxy-3-(4-methylpent-3-en-1-yl)glutaryl-CoA <=> 7-Methyl-3-oxo-6-octenoyl-CoA. 3-Hydroxy-3-(4-methylpent-3-en-1-yl)glutaryl-CoA <=> 7-Methyl-3-oxo-6-octenoyl-CoA + Acetate (R08090, EC 4.1.3.4). Catalysed by hydroxymethylglutaryl-CoA lyase: CD630_07970.
  2-Aminoethylphosphonate <=> Phosphonoacetaldehyde. 2-Aminoethylphosphonate + Pyruvate <=> Phosphonoacetaldehyde + L-Alanine (R04152, EC 2.6.1.37). Catalysed by 2-aminoethylphosphonate-pyruvate transaminase: CD630_07400, phnXW.
  2,3,4,5-Tetrahydrodipicolinate <=> (2S,4S)-4-Hydroxy-2,3,4,5-tetrahydrodipicolinate. 2,3,4,5-Tetrahydrodipicolinate + NAD+ + H2O <=> (2S,4S)-4-Hydroxy-2,3,4,5-tetrahydrodipicolinate + NADH + H+ (R04198, EC 1.17.1.8). Catalysed by 4-hydroxy-tetrahydrodipicolinate reductase: dapB1 (CD630_32260), dapB2 (CD630_32290).
  2,3,4,5-Tetrahydrodipicolinate <=> (2S,4S)-4-Hydroxy-2,3,4,5-tetrahydrodipicolinate. 2,3,4,5-Tetrahydrodipicolinate + NADP+ + H2O <=> (2S,4S)-4-Hydroxy-2,3,4,5-tetrahydrodipicolinate + NADPH + H+ (R04199, EC 1.17.1.8). Catalysed by 4-hydroxy-tetrahydrodipicolinate reductase: dapB1, dapB2.
  2,3,4,5-Tetrahydrodipicolinate <=> N-Succinyl-2-L-amino-6-oxoheptanedioate. Succinyl-CoA + 2,3,4,5-Tetrahydrodipicolinate + H2O <=> CoA + N-Succinyl-2-L-amino-6-oxoheptanedioate (R04365, EC 2.3.1.117). Catalysed by 2,3,4,5-tetrahydropyridine-2,6-dicarboxylate N-succinyltransferase: dapH (CD630_32270).
  N-Succinyl-LL-2,6-diaminoheptanedioate <=> N-Succinyl-2-L-amino-6-oxoheptanedioate. N-Succinyl-LL-2,6-diaminoheptanedioate + 2-Oxoglutarate <=> N-Succinyl-2-L-amino-6-oxoheptanedioate + L-Glutamate (R04475, EC 2.6.1.17). Catalysed by acetylornithine/N-succinyldiaminopimelate aminotransferase: argM (CD630_20310).
  Chloroacetaldehyde <=> Chloroacetic acid. Chloroacetaldehyde + NAD+ + H2O <=> Chloroacetic acid + NADH + H+ (R05286, EC 1.2.1.3). Catalysed by aldehyde dehydrogenase (NAD+): aldH.
  Chloroacetic acid <=> Glycolate. Chloroacetic acid + H2O <=> Glycolate + Hydrochloric acid (R05287, EC 3.8.1.2). Catalysed by 2-haloacid dehalogenase: CD630_17350.
  trans-3-Chloro-2-propene-1-ol <=> trans-3-Chloroallyl aldehyde. trans-3-Chloro-2-propene-1-ol + NAD+ <=> trans-3-Chloroallyl aldehyde + NADH + H+ (R05233, EC 1.1.1.1). Catalysed by acetaldehyde dehydrogenase / alcohol dehydrogenase: adhE, adhE1.
  trans-3-Chloroallyl aldehyde <=> trans-3-Chloroacrylic acid. trans-3-Chloroallyl aldehyde + H2O <=> trans-3-Chloroacrylic acid + 2 H+ (R05237, EC 1.2.1.3). Catalysed by aldehyde dehydrogenase (NAD+): aldH.
  cis-3-Chloro-2-propene-1-ol <=> cis-3-Chloroallyl aldehyde. cis-3-Chloro-2-propene-1-ol + NAD+ <=> cis-3-Chloroallyl aldehyde + NADH + H+ (R05234, EC 1.1.1.1). Catalysed by acetaldehyde dehydrogenase / alcohol dehydrogenase: adhE, adhE1.
  cis-3-Chloroallyl aldehyde <=> cis-3-Chloroacrylic acid. cis-3-Chloroallyl aldehyde + H2O <=> cis-3-Chloroacrylic acid + 2 H+ (R05238, EC 1.2.1.3). Catalysed by aldehyde dehydrogenase (NAD+): aldH.
  1-Hydroxymethylnaphthalene <=> 1-Naphthaldehyde. 1-Hydroxymethylnaphthalene + NAD+ <=> 1-Naphthaldehyde + NADH + H+ (R06917, EC 1.1.1.1). Catalysed by acetaldehyde dehydrogenase / alcohol dehydrogenase: adhE, adhE1.
  (2-Naphthyl)methanol <=> 2-Naphthaldehyde. (2-Naphthyl)methanol + NAD+ <=> 2-Naphthaldehyde + NADH + H+ (R06927, EC 1.1.1.1). Catalysed by acetaldehyde dehydrogenase / alcohol dehydrogenase: adhE, adhE1.
  Phenylacetonitrile <=> Phenylacetic acid. Phenylacetonitrile + 2 H2O <=> Phenylacetic acid + Ammonia (R07855, EC 3.5.5.1). Catalysed by nitrilase: CD630_28420.
  3-Hydroxy-5-oxohexanoate <=> 3-Hydroxy-5-oxohexanoyl-CoA. 3-Hydroxy-5-oxohexanoate + Acetyl-CoA <=> 3-Hydroxy-5-oxohexanoyl-CoA + Acetate (R07832, EC 2.8.3.8). Catalysed by acetate CoA/acetoacetate CoA-transferase alpha subunit: scoA (CD630_26770); acetate CoA/acetoacetate CoA-transferase beta subunit: scoB (CD630_26780).
  Benzonitrile <=> Benzoate. Benzonitrile + 2 H2O <=> Benzoate + Ammonia (R05591, EC 3.5.5.1). Catalysed by nitrilase: CD630_28420.
  2,4-Diamino-6-nitrotoluene <=> 2,4-Diamino-6-hydroxylaminotoluene (R08034, EC 1.2.7.4). Catalysed by anaerobic carbon-monoxide dehydrogenase iron sulfur subunit: CD630_01750; anaerobic carbon-monoxide dehydrogenase catalytic subunit: cooS, cooS1.
  scyllo-Inositol <=> 2,4,6/3,5-Pentahydroxycyclohexanone. scyllo-Inositol + NADP+ <=> 2,4,6/3,5-Pentahydroxycyclohexanone + NADPH + H+ (R09954, EC 1.1.1.-). Catalysed by scyllo-inositol 2-dehydrogenase (NADP+): CD630_28550.
  2-Amino-2-deoxy-D-gluconate <=> D-Glucosaminate-6-phosphate. 2-Amino-2-deoxy-D-gluconate + Protein N(pi)-phospho-L-histidine <=> D-Glucosaminate-6-phosphate + Protein histidine (R10407, EC 2.7.1.203). Catalysed by D-glucosaminate PTS system EIIA component: CD630_02860; D-glucosaminate PTS system EIIB component: CD630_02870; D-glucosaminate PTS system EIIC component: CD630_02880; D-glucosaminate PTS system EIID component: CD630_02890.

[Modules complete in this genome]
  Reductive acetyl-CoA pathway (Wood-Ljungdahl pathway) (M00377)
  Pentose phosphate pathway, non-oxidative phase, fructose-6P => ribose-5P (M00007)
  Phosphate acetyltransferase-acetate kinase pathway, acetyl-CoA => acetate (M00579)
